2702.425 (emmamglass/bacterialvaginosis_interactions): Exchange and demand reactions
Organism: Gardnerella vaginalis
72 reactions.

Boundary reactions, extracellular, both ways: Citrate; L-Malate; Celloheptaose; Dethiobiotin; L-ala-L-leu; fe3; tetracosanoate; K+; FADH2; fructoselysine; Sulfate; Ca2+; hexadecanoyl-acp; Ala-Ala; Tetradecenoyl-CoA; Cl-; 3-Methyl-2-oxobutanoate; Farnesyldiphosphate; Acetyl-ACP; TPP; L-ala-L-gln; Mg; Farnesylfarnesylgeraniol; 3MOP; L-met-L-ala; L-Prolinylglycine; Quinolinate; Selenocysteine; UDP-N-acetylglucosamine; Malonyl-CoA; Catechol; Na+; L-ala-L-his; dAMP; Tetrathionate; 5-Methyltetrahydrofolate; Mn2+; Glycerophosphoglycerol; Co3+; Oxaloacetate; Supraene; Selenite; Sphinganine 1-phosphate; L-alanine-D-glutamate-meso-2,6-diaminoheptanedioate-D-alanine; H+; methymenaquinol 7; Sulfite; H2O; L-Alanine; L-Arginine; L-Asparagine; L-Aspartate; L-Cysteine; L-Glutamine; L-Glutamate; Glycine; L-Histidine; L-Isoleucine; L-Leucine; L-Lysine; L-Methionine; L-Phenylalanine; L-Proline; L-Serine; L-Threonine; L-Tryptophan; L-Tyrosine; L-Valine; D-Glucose; Co2+; Fe2+.

Boundary reactions, cytosol, leaves the system: Biomass.